One subsystem of Pantoea.dispersa_13_model (LanCong07/maize), a genome-scale metabolic model of Pantoea dispersa: 3 reactions and 1 gene.
The model file names no subsystems; reactions are grouped by the subsystem or pathway that their identifiers have in BiGG, VMH, KEGG or MetaCyc, so a group may be only a fragment of its pathway.

1. Formate-tetrahydrofolate ligase, EC 6.3.4.3
   ATP + Formate + 5,6,7,8-Tetrahydrofolate => 10-Formyltetrahydrofolate + ADP + Phosphate  (cytosol)
   Rhea 20221, 20222; KEGG R00943; MetaNetX MNXR99672

2. Glycine Cleavage System, EC 1.4.4.2, 1.8.1.4, 2.1.2.10
   Glycine + Nicotinamide adenine dinucleotide + 5,6,7,8-Tetrahydrofolate => CO2 + 5,10-Methylenetetrahydrofolate + Nicotinamide adenine dinucleotide - reduced + Ammonium  (cytosol)
   Genes: bin1_SPAdes_re_assembly_contigs_fa_43
   Rhea 27758, 27759; KEGG R01221; MetaNetX MNXR100330

3. 5 10 methylenetetrahydrofolatereductase  NADPH, EC 1.5.1.20
   2 H+ + 5,10-Methylenetetrahydrofolate + Nicotinamide adenine dinucleotide phosphate - reduced => 5-Methyltetrahydrofolate + Nicotinamide adenine dinucleotide phosphate  (cytosol)
   Rhea 19817, 19818; KEGG R01224; MetaNetX MNXR101752

Subsystem: Folate Metabolism